One subsystem of EMBL GEMs Kocuria indica NIO 1021, a genome-scale metabolic model of Kocuria indica NIO 1021: 5 reactions and 6 genes.
The model file names no subsystems; reactions are grouped by the subsystem or pathway that their identifiers have in BiGG, VMH, KEGG or MetaCyc, so a group may be only a fragment of its pathway.

1. Glutamine synthetase, EC 6.3.1.2
   ATP + L-Glutamate + Ammonium -> ADP + L-Glutamine + H+ + Phosphate  (cytosol)
   Genes: WP_085105940.1

2. Glutaminase, EC 6.3.5.5
   L-Glutamine + H2O -> L-Glutamate + Ammonium  (cytosol)
   Genes: WP_085108148.1

3. Glutamate dehydrogenase  NAD, EC 1.4.1.4
   L-Glutamate + H2O + NAD+ -> 2-Oxoglutarate + H+ + NADH + Ammonium  (cytosol)
   Genes: WP_085106518.1

4. Glutamate dehydrogenase (NADP), EC 1.4.1.4
   L-Glutamate + H2O + NADP+ <-> 2-Oxoglutarate + H+ + NADPH + Ammonium  (cytosol)
   Genes: WP_085106230.1

5. Glutamate synthase (NADPH), EC 1.4.1.13
   2-Oxoglutarate + L-Glutamine + H+ + NADPH -> 2 L-Glutamate + NADP+  (cytosol)
   Genes: WP_085108549.1 and WP_085108560.1

Genes: WP_085105940.1, WP_085106518.1, WP_085106230.1, WP_085108148.1, WP_085108549.1, WP_085108560.1

Subsystem: Glutamate metabolism